AGORA2 Streptococcus sanguinis SK36: Pentose and glucuronate interconversions
Organism: Streptococcus sanguinis SK36
7 reactions and 7 genes.

1. L-arabinitol:NADP oxidoreductase, EC 1.1.1.21
   L-arabinitol + NADP+ ⇌ L-arabinose + H+ + NADPH  (cytosol)
   Genes: g.1182.peg.289

2. L-arabinose isomerase, EC 5.3.1.4
   L-arabinose ⇌ L-Ribulose  (cytosol)
   Genes: g.1182.peg.1597

3. D ribose aldose ketose isomerase
   D-ribose ⇌ D-ribulose  (cytosol)
   Genes: g.1182.peg.1226

4. ATP:D-ribulose-5-phosphate 1-phosphotransferase, EC 2.7.1.19
   ATP + D-ribulose 5-phosphate(2-) ⇌ ADP + H+ + D-Ribulose 1,5-bisphosphate  (cytosol)
   Genes: g.1182.peg.1627

5. L-ribulose-5-phosphate 3-epimerase, EC 5.1.3.22, 5.-.-.-
   L-Ribulose 5-phosphate ⇌ L-Xylulose 5-phosphate  (cytosol)
   Genes: 388919.9.2007_38.peg

6. L-ribulose-phosphate 4-epimerase, EC 5.1.3.4
   L-Ribulose 5-phosphate ⇌ D-xylulose 5-phosphate(2-)  (cytosol)
   Genes: g.1182.peg.1229

7. xylose isomerase, EC 5.3.1.5
   aldehydo-D-xylose ⇌ D-xylulose  (cytosol)
   Genes: g.1182.peg.1415